factor 430 biosynthesis in an organism or community that the file does not name
Subsystem of filtered-Reactions.tbl (DriesClose/Validation-PaRMMoSaHN), a genome-scale metabolic model of an organism or community that the file does not name. It holds 3 reactions and 1 gene.

1. S-Adenosyl-L-methionine:uroporphyrin-III C-methyltransferase, EC 2.1.1.107
   2 S-Adenosyl-L-methionine + UroporphyrinogenIII <-> H+ + 2 S-Adenosyl-homocysteine + Precorrin 2  (cytosol)
   Genes: HFBJIN_07185
   KEGG R03194; MetaNetX MNXR105137

2. S-adenosyl-L-methionine:uroporphyrinogen-III C-methyltransferase, EC 2.1.1.107
   S-Adenosyl-L-methionine + UroporphyrinogenIII <-> H+ + S-Adenosyl-homocysteine + Precorrin 1  (cytosol)
   Genes: HFBJIN_07185
   KEGG R07237; MetaNetX MNXR110922

3. S-adenosyl-L-methionine:precorrin-1 C-methyltransferase, EC 2.1.1.107
   S-Adenosyl-L-methionine + Precorrin 1 <-> S-Adenosyl-homocysteine + Precorrin 2  (cytosol)
   Genes: HFBJIN_07185
   KEGG R07238; MetaNetX MNXR110923